NAD metabolism in Alistipes nov ERR2221210
Subsystem of AGORA2 Alistipes nov ERR2221210, a genome-scale metabolic model of Alistipes nov ERR2221210, version 2.01. It holds 14 reactions and 10 genes.

- L-aspartate + H2O + O2 -> Hydrogen peroxide + Ammonium + Oxaloacetate in the cytosol. L-aspartate oxidase (EC 1.4.3.16), encoded by ERR2221210.contigs.RAST.CDS.1216.
- L-aspartate + Fumarate -> H+ + Iminoaspartate + Succinate in the cytosol. L-aspartate oxidase (EC 1.4.3.16), no gene assigned.
- Dihydroxyacetone phosphate + Iminoaspartate -> 2 H2O + phosphate + quinolinate(2-) in the cytosol. quinolinate synthase (EC 4.1.99.-), encoded by ERR2221210.contigs.RAST.CDS.1338.
- 2 H+ + 5-Phospho-alpha-D-ribose 1-diphosphate + quinolinate(2-) -> CO2 + Nicotinate D-ribonucleotide + Diphosphate in the cytosol. Nicotinate-Nucleotide Diphosphorylase (Carboxylating) (EC 2.4.2.19), encoded by ERR2221210.contigs.RAST.CDS.999.
- ATP + H+ + Nicotinate D-ribonucleotide -> Deamino-NAD+ + Diphosphate in the cytosol. Nicotinate-Nucleotide Adenylyltransferase (EC 2.7.7.1, 2.7.7.18), encoded by ERR2221210.contigs.RAST.CDS.1696.
- ATP + Deamino-NAD+ + Ammonium -> AMP + H+ + NAD+ + Diphosphate in the cytosol. NAD synthase (nh3) (EC 6.3.1.5, 6.3.5.1), encoded by ERR2221210.contigs.RAST.CDS.735 or ERR2221210.contigs.RAST.CDS.988.
- ATP + Deamino-NAD+ + L-glutamine + H2O -> AMP + L-glutamate + H+ + NAD+ + Diphosphate in the cytosol. NAD Synthase (Glutamine-Hydrolysing) (EC 6.3.5.1), encoded by ERR2221210.contigs.RAST.CDS.988 or ERR2221210.contigs.RAST.CDS.735.
- 5,6-Dimethylbenzimidazole + Nicotinate D-ribonucleotide -> N1-(5-Phospho-alpha-D-ribosyl)-5,6-dimethylbenzimidazole + H+ + Nicotinate in the cytosol. Nicotinate-nucleotide dimethylbenzimidazole phosphoribosyltransferase (EC 2.4.2.21), no gene assigned.
- H+ + Nicotinate + alpha-D-Ribose 1-phosphate <-> Nicotinate D-ribonucleoside + phosphate in the cytosol. nucleotide phosphatase (EC 2.4.2.1), encoded by ERR2221210.contigs.RAST.CDS.812 or ERR2221210.contigs.RAST.CDS.562.
- H2O + Nicotinate D-ribonucleotide -> Nicotinate D-ribonucleoside + phosphate in the cytosol. Nicotinate D-Ribonucleotide Phosphohydrolase (EC 3.1.3.-, 3.1.3.5), encoded by ERR2221210.contigs.RAST.CDS.457.
- L-aspartate + O2 -> Hydrogen peroxide + H+ + Iminoaspartate in the cytosol. L-aspartate oxidase (EC 1.4.3.16), encoded by ERR2221210.contigs.RAST.CDS.1216.
- ATP + NAD+ -> ADP + H+ + NADP+ in the cytosol. NAD Kinase (EC 2.7.1.23), encoded by ERR2221210.contigs.RAST.CDS.16.
- dTTP + NAD+ -> dTDP + H+ + NADP+ in the cytosol. NAD kinase (dTTP) (EC 2.7.1.23), encoded by ERR2221210.contigs.RAST.CDS.16.
- phosphate + N-Ribosylnicotinamide <-> H+ + Nicotinamide + alpha-D-Ribose 1-phosphate in the cytosol. Purine-Nucleoside Phosphorylase (EC 2.4.2.-, 2.4.2.1), encoded by ERR2221210.contigs.RAST.CDS.812 or ERR2221210.contigs.RAST.CDS.562.